Cardiolipin Biosynthesis CL(8:0/15:0/23:0/i-24:0) (SMP0231792)

Organism: Homo sapiens
Category: Metabolite Pathway / Metabolic

Summary
Cardiolipin (CL) is an important component of the inner mitochondrial membrane where it constitutes about 20% of the total lipid composition. It is essential for the optimal function of numerous enzymes that are involved in mitochondrial energy metabolism (Wikipedia). Cardiolipin biosynthesis occurs mainly in the mitochondria, but there also exists an alternative synthesis route for CDP-diacylglycerol that takes place in the endoplasmic reticulum. This second route may supplement this pathway. All membrane-localized enzymes are coloured dark green in the image. First, dihydroxyacetone phosphate (or glycerone phosphate) from glycolysis is used by the cytosolic enzyme glycerol-3-phosphate dehydrogenase [NAD(+)] to synthesize sn-glycerol 3-phosphate. Second, the mitochondrial outer membrane enzyme glycerol-3-phosphate acyltransferase esterifies an acyl-group to the sn-1 position of sn-glycerol 3-phosphate to form 1-acyl-sn-glycerol 3-phosphate (lysophosphatidic acid or LPA). Third, the enzyme 1-acyl-sn-glycerol-3-phosphate acyltransferase converts LPA into phosphatidic acid (PA or 1,2-diacyl-sn-glycerol 3-phosphate) by esterifying an acyl-group to the sn-2 position of the glycerol backbone. PA is then transferred to the inner mitochondrial membrane to continue cardiolipin synthesis. Fourth, magnesium-dependent phosphatidate cytidylyltransferase catalyzes the conversion of PA into CDP-diacylglycerol. Fifth, CDP-diacylglycerol--glycerol-3-phosphate 3-phosphatidyltransferase synthesizes phosphatidylglycerophosphate (PGP). Sixth, phosphatidylglycerophosphatase and protein-tyrosine phosphatase dephosphorylates PGP to form phosphatidylglycerol (PG). Last, cardiolipin synthase catalyzes the synthesis of cardiolipin by transferring a phosphatidyl group from a second CDP-diacylglycerol to PG. It requires a divalent metal cation cofactor.

Proteins
Glycerol-3-phosphate dehydrogenase [NAD(+)], cytoplasmic (GPD1, P21695); 1-Acyl-sn-glycerol-3-phosphate acyltransferase epsilon (AGPAT5, Q9NUQ2); Phosphatidate cytidylyltransferase 2 (CDS2, O95674); CDP-diacylglycerol--glycerol-3-phosphate 3-phosphatidyltransferase, mitochondrial (PGS1, Q32NB8); Phosphatidylglycerophosphatase and protein-tyrosine phosphatase 1 (PTPMT1, Q8WUK0); Cardiolipin synthase (CRLS1, Q9UJA2); Glycerol-3-phosphate acyltransferase

Genes in the diagram
GPAM

Metabolites
Coenzyme A; Cytidine monophosphate; Cytidine triphosphate; Dihydroxyacetone phosphate; Glycerol 3-phosphate; Hydrogen Ion; LysoPA(8:0/0:0); NAD; NADH; Octanoyl-CoA; PA(8:0/15:0); Pentadecanoyl-CoA; PG(16:0/16:0); Phosphate; Pyrophosphate; Water

Reactions among these elements
1. Dihydroxyacetone phosphate + NADH => Glycerol 3-phosphate + NAD; enzyme: Glycerol-3-phosphate dehydrogenase [NAD(+)], cytoplasmic (GPD1)
2. Octanoyl-CoA + Glycerol 3-phosphate => Coenzyme A + LysoPA(8:0/0:0); enzyme: Glycerol-3-phosphate acyltransferase (GPAM)
3. LysoPA(8:0/0:0) + Pentadecanoyl-CoA => Coenzyme A + PA(8:0/15:0); enzyme: 1-Acyl-sn-glycerol-3-phosphate acyltransferase epsilon

References
PMID 16678169, PMID 21173190, PMID 22409430, PMID 18238778, PMID 24549054, PMID 7772607, PMID 14702039, PMID 17974005